One subsystem of EMBL GEMs Afipia birgiae 34632, a genome-scale metabolic model of Afipia birgiae 34632: 18 reactions and 12 genes.
The model file names no subsystems; reactions are grouped by the subsystem or pathway that their identifiers have in BiGG, VMH, KEGG or MetaCyc, so a group may be only a fragment of its pathway.

- Acetaldehyde [extracellular space] ⇌ Acetaldehyde [cytosol]. Acetaldehyde reversible transport, spontaneous (no gene).
- N-Acetylneuraminate [extracellular space] + H+ [extracellular space] → N-Acetylneuraminate [cytosol] + H+ [cytosol]. N-acetylneuraminate proton symport, encoded by WP_019196070.1.
- L-Aspartate [extracellular space] + 2 H+ [extracellular space] → L-Aspartate [cytosol] + 2 H+ [cytosol]. Aspartate transport via proton symport (2 H), encoded by WP_019197473.1.
- CO2 [extracellular space] ⇌ CO2 [cytosol]. CO2 transporter via diffusion, spontaneous (no gene).
- H+ [extracellular space] + D-Lactate [extracellular space] ⇌ H+ [cytosol] + D-Lactate [cytosol]. D lactate transport via proton symport, encoded by WP_019195483.1 or WP_019198341.1.
- Fumarate [extracellular space] + 2 H+ [extracellular space] → Fumarate [cytosol] + 2 H+ [cytosol]. Fumarate transport via proton symport (2 H), encoded by WP_019197473.1.
- Glycolate [extracellular space] + H+ [extracellular space] ⇌ Glycolate [cytosol] + H+ [cytosol]. Glycolate transport via proton symport, reversible, encoded by WP_019195483.1.
- H2O [extracellular space] ⇌ H2O [cytosol]. H2O transport via diffusion, encoded by WP_019195573.1 (can also be spontaneous).
- Hydrogen sulfide [extracellular space] ⇌ Hydrogen sulfide [cytosol]. H2St, spontaneous (no gene).
- H+ [extracellular space] + Potassium [extracellular space] → H+ [cytosol] + Potassium [cytosol]. Potassium reversible transport  via proton symport, encoded by WP_019195946.1 or WP_019199593.1.
- H+ [extracellular space] + L-Lactate [extracellular space] ⇌ H+ [cytosol] + L-Lactate [cytosol]. L lactate reversible transport via proton symport, encoded by WP_019195483.1.
- 2 H+ [extracellular space] + L-Malate [extracellular space] → 2 H+ [cytosol] + L-Malate [cytosol]. Malate transport via proton symport (2 H), encoded by WP_019197473.1.
- Sodium [cytosol] + H+ [extracellular space] → H+ [cytosol] + Sodium [extracellular space]. Sodium proton antiporter  HNA is 11, encoded by WP_019199538.1 or WP_040425358.1.
- Ammonium [extracellular space] ⇌ Ammonium [cytosol]. Ammonia reversible transport, encoded by WP_019199228.1 (can also be spontaneous).
- O2 [extracellular space] ⇌ O2 [cytosol]. O2 transport  diffusion, spontaneous (no gene).
- H+ [extracellular space] + Phosphate [extracellular space] ⇌ H+ [cytosol] + Phosphate [cytosol]. Phosphate reversible transport via symport, encoded by WP_019197465.1.
- H+ [extracellular space] + L-Proline [extracellular space] ⇌ H+ [cytosol] + L-Proline [cytosol]. L proline reversible transport via proton symport, encoded by WP_019195264.1.
- 2 H+ [extracellular space] + Succinate [extracellular space] → 2 H+ [cytosol] + Succinate [cytosol]. Succinate transport via proton symport (2 H), encoded by WP_019197473.1.

Subsystem: Transport, extracellular